One subsystem of Fischerella-sp-NIES-3754 (paromita98/RECONSTRUCTION-OF-GENOME-SCALE-METABOLIC-MODEL), a genome-scale metabolic model of an organism or community that the file does not name: 19 reactions.

1. Ethanol:NAD+ oxidoreductase, EC 1.1.1.1
   NAD + Ethanol <-> H+ + NADH + Acetaldehyde  (cytosol)
   KEGG R00754; MetaNetX MNXR95725

2. acetaldehyde:NAD+ oxidoreductase (CoA-acetylating), EC 1.2.1.10
   NAD + CoA + Acetaldehyde <-> H+ + NADH + Acetyl-CoA  (cytosol)
   KEGG R00228; MetaNetX MNXR95210

3. Glycerol:NAD+ oxidoreductase, EC 1.1.1.1
   NAD + Glycerol <-> H+ + NADH + D-Glyceraldehyde  (cytosol)
   KEGG R01036; MetaNetX MNXR95709

4. butanal:NAD+ oxidoreductase (CoA-acylating), EC 1.2.1.10
   NAD + CoA + Butanal <-> H+ + NADH + Butyryl-CoA  (cytosol)
   KEGG R01172; MetaNetX MNXR96320

5. Retinol:NAD+ oxidoreductase, EC 1.1.1.1
   NAD + Retinol <-> H+ + NADH + Retinal  (cytosol)
   KEGG R02124; MetaNetX MNXR103439

6. Propane-1,3-diol:NAD+ 1-oxidoreductase, EC 1.1.1.1
   H+ + NADH + Propanal <-> NAD + Optal  (cytosol)
   KEGG R02377; MetaNetX MNXR95727

7. Phenylethylalcohol:NAD+ oxidoreductase, EC 1.1.1.1
   NAD + 2-phenylethanol <-> H+ + NADH + alpha-Tolualdehyde  (cytosol)
   KEGG R02611; MetaNetX MNXR95722

8. 4-Hydroxyphenylethanol:NAD+ oxidoreductase, EC 1.1.1.1
   NAD + Tyrosol <-> H+ + NADH + 4-Hydroxyphenylacetaldehyde  (cytosol)
   KEGG R04304; MetaNetX MNXR108795

9. rxn03282, EC 1.1.1.1
   NAD + 5beta-Cholestane-3alpha,7alpha,26-triol <-> H+ + NADH + 3alpha,7alpha-Dihydroxy-5beta-cholestan-26-al  (cytosol)
   KEGG R04805; MetaNetX MNXR109129

10. 3,4-Dihydroxyphenylethyleneglycol:NAD+ oxidoreductase, EC 1.1.1.1
   NAD + 3,4-Dihydroxyphenylethyleneglycol <-> H+ + NADH + 3,4-Dihydroxymandelaldehyde  (cytosol)
   KEGG R04880; MetaNetX MNXR94833

11. 3-Methylbutanol:NAD(P) oxidoreductase, EC 1.1.1.1
   NAD + Isoamyl alcohol <-> H+ + NADH + 3-Methylbutanal  (cytosol)
   MetaNetX MNXR95720

12. 1-hydroxymethylnaphthalene:NAD+ oxidoreductase, EC 1.1.1.1
   NAD + 1-Naphthalenemethanol <-> H+ + NADH + 1-Naphthaldehyde  (cytosol)
   KEGG R06917; MetaNetX MNXR110642

13. (2-naphthyl)methanol:NAD+ oxidoreductase, EC 1.1.1.1
   NAD + (2-Naphthyl)methanol <-> H+ + NADH + 2-Naphthaldehyde  (cytosol)
   KEGG R06927; MetaNetX MNXR110652

14. Trichloroethanol:NAD+ oxidoreductase, EC 1.1.1.1
   H+ + NADH + Chloral hydrate -> H2O + NAD + Trichloroethanol  (cytosol)
   KEGG R07105; MetaNetX MNXR110813

15. alcophosphamide:NAD+ oxidoreductase, EC 1.1.1.1
   H+ + NADH + Aldophosphamide <-> NAD + Alcophosphamide  (cytosol)
   KEGG R08281; MetaNetX MNXR111836

16. 2-phenyl-1,3-propanediol monocarbamate:NAD+ oxidoreductase, EC 1.1.1.1
   NAD + 2-Phenyl-1,3-propanediol monocarbamate <-> H+ + NADH + 3-Carbamoyl-2-phenylpropionaldehyde  (cytosol)
   KEGG R08306; MetaNetX MNXR111858

17. 4-hydroxy-5-phenyltetrahydro-1,3-oxazin-2-one:NAD+ oxidoreductase, EC 1.1.1.1
   NAD + 4-Hydroxy-5-phenyltetrahydro-1,3-oxazin-2-one <-> H+ + NADH + 5-Phenyl-1,3-oxazinane-2,4-dione  (cytosol)
   KEGG R08310; MetaNetX MNXR111862

18. trans-3-Chloro-2-propene-1-ol:NAD+ oxidoreductase, EC 1.1.1.1
   NAD + trans-3-Chloro-2-propene-1-ol <-> H+ + NADH + 3-Chloroallyl aldehyde  (cytosol)
   KEGG R05233; MetaNetX MNXR109409

19. cis-3-Chloro-2-propene-1-ol:NAD+ oxidoreductase, EC 1.1.1.1
   NAD + cis-3-Chloro-2-propene-1-ol <-> H+ + NADH + cis-3-Chloroallyl aldehyde  (cytosol)
   KEGG R05234; MetaNetX MNXR109410

Subsystem: pyruvate fermentation to ethanol I